A KEGG organism pathway
Organism: Moraxella sp. K02 (Prokaryotes > Bacteria > other Gammaproteobacteria > Moraxella)
The steps and any description are KEGG's general ones. This genome's genes are matched to them by orthology.
Only part of this genome's gene assignments is listed here.

Reactions:
3-Cyano-L-alanine => gamma-Glutamyl-beta-cyanoalanine. 3-Cyano-L-alanine + L-Glutamate <=> gamma-Glutamyl-beta-cyanoalanine + H2O (R03970, EC 2.3.2.2). Catalysed by gamma-glutamyltranspeptidase / glutathione hydrolase: ggt (MOXK02_11260).
3-Aminopropiononitrile => gamma-Glutamyl-beta-aminopropiononitrile. 3-Aminopropiononitrile + L-Glutamate <=> gamma-Glutamyl-beta-aminopropiononitrile + H2O (R03971, EC 2.3.2.2). Catalysed by gamma-glutamyltranspeptidase / glutathione hydrolase: ggt.

This pathway is Cyanoamino acid metabolism - Moraxella sp. K02.
KEGG pathway mork00460
Class: Metabolism > Metabolism of other amino acids
